# D-Amino acid metabolism - Lactococcus lactis subsp. cremoris MG1363
KEGG pathway llm00470
Organism: Lactococcus lactis subsp. cremoris MG1363 (Prokaryotes > Bacteria > Bacilli > Lactococcus)
Projected from a reference pathway through KEGG orthologs, so not all of it need apply to this organism.
Class: Metabolism > Metabolism of other amino acids

## Reactions
* L-Alanine <=> D-Alanine (R00401, EC 5.1.1.1). Catalysed by alanine racemase: alr (llmg_1704).
* D-Alanine => D-Alanyl-D-alanine. ATP + 2 D-Alanine <=> ADP + Orthophosphate + D-Alanyl-D-alanine (R01150, EC 6.3.2.4). Catalysed by D-alanine-D-alanine ligase: llmg_0360.
* D-Alanine => O-D-Alanyl-poly(ribitol phosphate). ATP + D-Alanine + Poly(ribitol phosphate) <=> AMP + Diphosphate + O-D-Alanyl-poly(ribitol phosphate) (R02718, EC 6.1.1.13). Catalysed by D-alanine--poly(phosphoribitol) ligase subunit 1: dltA (llmg_1219); D-alanine--poly(phosphoribitol) ligase subunit 2: dltC (llmg_1221).
* L-Aspartate <=> D-Aspartate (R00491, EC 5.1.1.13). Catalysed by aspartate racemase: racD (llmg_2504).
* D-Glutamine => D-Glutamate. D-Glutamine + H2O <=> D-Glutamate + Ammonia (R01579, EC 3.5.1.2). Catalysed by phosphoribosylformylglycinamidine synthase subunit PurQ / glutaminase: purQ (llmg_0975).
* D-Glutamate => UDP-N-acetylmuramoyl-L-alanyl-D-glutamate. ATP + UDP-N-acetylmuramoyl-L-alanine + D-Glutamate <=> ADP + Orthophosphate + UDP-N-acetylmuramoyl-L-alanyl-D-glutamate (R02783, EC 6.3.2.9). Catalysed by UDP-N-acetylmuramoylalanine--D-glutamate ligase: murD (llmg_0912).
* L-Glutamate <=> D-Glutamate (R00260, EC 5.1.1.3). Catalysed by glutamate racemase: murI (llmg_1187).
* meso-2,6-Diaminoheptanedioate => L-Lysine. meso-2,6-Diaminoheptanedioate <=> L-Lysine + CO2 (R00451, EC 4.1.1.20). Catalysed by diaminopimelate decarboxylase: lysA (llmg_1185).
